Terpenoid backbone biosynthesis in Neisseria meningitidis serogroup B (strain NZ-05/33)
Subsystem of Path2Models BMID000000142612, a genome-scale metabolic model of Neisseria meningitidis serogroup B (strain NZ-05/33). It holds 14 reactions and 10 genes.
The model assigns no subsystems; reactions are grouped by the KEGG pathway of their KEGG reaction, so a group may be only a fragment of its pathway. Arrows are two-way because the pipeline did not curate directions.

1. 1-Deoxy-D-xylulose-5-phosphate pyruvate-lyase (carboxylating) (MNXR1819_i), EC 2.2.1.7
   H(+) + pyruvate + D-glyceraldehyde 3-phosphate ⇌ CO(2) + 1-deoxy-D-xylulose 5-phosphate(2-)  (intracellular)
   Genes: NMBNZ0533_0460
   KEGG R05636

2. 1-Deoxy-D-xylulose-5-phosphate isomeroreductase (MNXR1818_i), EC 1.1.1.267
   H(+) + NADPH + 1-deoxy-D-xylulose 5-phosphate(2-) ⇌ 2-C-methyl-D-erythritol 4-phosphate(2-) + NADP(+)  (intracellular)
   Genes: NMBNZ0533_0188
   KEGG R05688

3. CTP: 2-C-Methyl-D-erythritol 4-phosphate cytidylyltransferase (MNXR3483_i), EC 2.7.7.60
   H(+) + diphosphate(3-) + 4-CDP-2-C-methyl-D-erythritol(2-) ⇌ H(+) + 2-C-methyl-D-erythritol 4-phosphate(2-) + CTP(3-)  (intracellular)
   Genes: NMBNZ0533_1488
   KEGG R05633

4. dimethyallyl diphosphate:NADP+ oxidoreductase (MNXR57608_i), EC 1.17.1.2
   Dimethylallyl diphosphate + H2O + NADP(+) ⇌ H(+) + NADPH + 1-hydroxy-2-methyl-2-(E)-butenyl 4-diphosphate  (intracellular)
   Genes: NMBNZ0533_0492
   KEGG R07219

5. (E)-4-hydroxy-3-methylbut-2-en-1-yl-diphosphate:oxidized ferredoxin oxidoreductase (hydrating) (MNXR57061_i), EC 1.17.7.1
   H(+) + 2-C-methyl-D-erythritol 2,4-cyclic diphosphate(2-) + 2 reduced ferredoxin ⇌ 2 oxidized ferredoxin + H2O + 1-hydroxy-2-methyl-2-(E)-butenyl 4-diphosphate  (intracellular)
   Genes: NMBNZ0533_1299
   KEGG R08689

6. R08210 (MNXR55241_i), EC 1.17.1.2
   Dimethylallyl diphosphate + H2O + NAD(+) ⇌ H(+) + NADH(2-) + 1-hydroxy-2-methyl-2-(E)-butenyl 4-diphosphate  (intracellular)
   Genes: NMBNZ0533_0492
   KEGG R08210

7. isopentenyl-diphosphate:NAD(P)+ oxidoreductase (MNXR57060_i), EC 1.17.1.2
   H2O + NADP(+) + Isopentenyl diphosphate ⇌ H(+) + NADPH + 1-hydroxy-2-methyl-2-(E)-butenyl 4-diphosphate  (intracellular)
   Genes: NMBNZ0533_0492
   KEGG R05884

8. isopentenyl-diphosphate:NAD+ oxidoreductase (MNXR55660_i), EC 1.17.1.2
   H2O + NAD(+) + Isopentenyl diphosphate ⇌ H(+) + NADH(2-) + 1-hydroxy-2-methyl-2-(E)-butenyl 4-diphosphate  (intracellular)
   Genes: NMBNZ0533_0492
   KEGG R08209

9. ATP:4-(Cytidine 5'-diphospho)-2-C-methyl-D-erythritol 2-phosphotransferase (MNXR1102_i), EC 2.7.1.148
   H(+) + 4-CDP-2-C-methyl-D-erythritol 2-phosphate + ADP ⇌ 4-CDP-2-C-methyl-D-erythritol(2-) + ATP  (intracellular)
   Genes: NMBNZ0533_0918
   KEGG R05634

10. 2-Phospho-4-(cytidine 5'-diphospho)-2-C-methyl-D-erythritol CMP-lyase (cyclizing) (MNXR3474_i), EC 4.6.1.12
   4-CDP-2-C-methyl-D-erythritol 2-phosphate ⇌ 2-C-methyl-D-erythritol 2,4-cyclic diphosphate(2-) + CMP  (intracellular)
   Genes: NMBNZ0533_1487
   KEGG R05637

11. GPPSYN-RXN (MNXR55238_i), EC 2.5.1.1, 2.5.1.10, 2.5.1.29
   Dimethylallyl diphosphate + Isopentenyl diphosphate ⇌ Geranyl diphosphate + diphosphate(3-)  (intracellular)
   Genes: NMBNZ0533_0262
   KEGG R01658

12. Geranyl-diphosphate:isopentenyl-diphosphate geranyltrans-transferase (MNXR55607_i), EC 2.5.1.1, 2.5.1.10, 2.5.1.29
   Geranyl diphosphate + Isopentenyl diphosphate ⇌ diphosphate(3-) + Farnesyl diphosphate  (intracellular)
   Genes: NMBNZ0533_0262
   KEGG R02003

13. (2E,6E)-farnesyl-diphosphate:isopentenyl-diphosphate cistransferase (adding 8 isopentenyl units) (MNXR55990_i), EC 2.5.1.31
   Farnesyl diphosphate + 8 Isopentenyl diphosphate ⇌ 8 diphosphate(3-) + Undecaprenyl diphosphate  (intracellular)
   Genes: NMBNZ0533_0190
   KEGG R06447

14. (2E,6E)-farnesyl-diphosphate:isopentenyl-diphosphate farnesyltranstransferase (adding 5 isopentenyl units) (MNXR55805_i), EC 2.5.1.90
   Farnesyl diphosphate + 5 Isopentenyl diphosphate ⇌ 5 diphosphate(3-) + all-trans-Octaprenyl diphosphate  (intracellular)
   Genes: NMBNZ0533_1919
   KEGG R09248

Genes: NMBNZ0533_0460, NMBNZ0533_0188, NMBNZ0533_1488, NMBNZ0533_0918, NMBNZ0533_1487, NMBNZ0533_1299, NMBNZ0533_0492, NMBNZ0533_0262, NMBNZ0533_0190, NMBNZ0533_1919